HepG2_ecModel_batch_MEM (SysBioChalmers/EnzymeConstrained_humanModels): N-glycan metabolism
Organism: an organism or community that the file does not name
3 reactions.
The model file names no subsystems; reactions are grouped by the subsystem or pathway that their identifiers have in BiGG, VMH, KEGG or MetaCyc, so a group may be only a fragment of its pathway.

1. HMR 7255 (HMR_7255)
   dehydrodolichol-diphosphate -> dolichyl-diphosphate  (cytosol)

2. HMR_7288
   (alpha-D-Glucosyl)-(alpha-D-mannosyl)8-beta-D-mannosyl-diacetylchitobiosyl-L-asparagine (protein) + H2O -> glucosyl-(alpha-D-mannosyl)7-beta-D-mannosyl-diacetylchitobiosyl-L-asparagine, isoform C (protein) + mannose  (endoplasmic reticulum)

3. HMR_7290
   (alpha-D-Glucosyl)-(alpha-D-mannosyl)8-beta-D-mannosyl-diacetylchitobiosyl-L-asparagine (protein) + H2O -> (alpha-D-mannosyl)8-beta-D-mannosyl-diacetylchitobiosyl-L-asparagine (protein) + glucose  (endoplasmic reticulum)